AGORA 1.03 Methylobacterium mesophilicum SR1.6/6: Galactose metabolism
Organism: Methylobacterium mesophilicum SR1.6/6
4 reactions and 8 genes.

1. 2-dehydro-3-deoxygalactonokinase (DDGALK), EC 2.7.1.178, 2.7.1.58
   2-Dehydro-3-deoxy-D-galactonate + ATP -> 2-Dehydro-3-deoxy-D-galactonate 6-phosphate + ADP + H+  (cytosol)
   Genes: g.32388.CDS.1753

2. 2-dehydro-3-deoxy-6-phosphogalactonate aldolase (DDPGALA), EC 4.1.2.21, 4.1.2.55
   2-Dehydro-3-deoxy-D-galactonate 6-phosphate <-> Glyceraldehyde 3-phosphate + pyruvate  (cytosol)
   Genes: g.32388.CDS.1324 or g.32388.CDS.339

3. UTP-Glucose-1-Phosphate Uridylyltransferase (GALU)
   D-Glucose 1-phosphate + H+ + UTP <-> Diphosphate + UDPglucose  (cytosol)
   Genes: g.32388.CDS.244

4. UDPglucose 4-Epimerase (UDPG4E), EC 5.1.3.2
   UDPglucose <-> UDP-D-galactose(2-)  (cytosol)
   Genes: g.32388.CDS.823 or g.32388.CDS.3543 or g.32388.CDS.4272 or g.32388.CDS.1957